One subsystem of Nostoc-punctiforme (paromita98/RECONSTRUCTION-OF-GENOME-SCALE-METABOLIC-MODEL), a genome-scale metabolic model of Nostoc punctiforme: 7 reactions and 3 genes.

reaction | equation | compartment | EC | gene rule | PMID
L-Aspartate:2-oxoglutarate aminotransferase | 2-Oxoglutarate + L-Aspartate ⇌ L-Glutamate + Oxaloacetate | cytosol | 2.6.1.1 | NC_010628_1_241149_239992 | -
L-Phenylalanine:2-oxoglutarate aminotransferase | 2-Oxoglutarate + L-Phenylalanine ⇌ L-Glutamate + Phenylpyruvate | cytosol | 2.6.1.1, 2.6.1.57, 2.6.1.27 | NC_010628_1_241149_239992 or NC_010628_1_4978524_4977415 | -
L-Tyrosine:2-oxoglutarate aminotransferase | 2-Oxoglutarate + L-Tyrosine ⇌ L-Glutamate + p-hydroxyphenylpyruvate | cytosol | 2.6.1.1 | NC_010628_1_241149_239992 or NC_010628_1_4978524_4977415 | -
L-Cysteine:2-oxoglutarate aminotransferase | 2-Oxoglutarate + L-Cysteine ⇌ L-Glutamate + Mercaptopyruvate | cytosol | 2.6.1.1 | NC_010628_1_241149_239992 or NC_010628_1_5222680_5223762 | -
L-Cysteate:2-oxoglutarate aminotransferase | 2-Oxoglutarate + L-Cysteate ⇌ L-Glutamate + 3-Sulfopyruvate | cytosol | 2.6.1.1 | NC_010628_1_241149_239992 | -
3-Sulfino-L-alanine:2-oxoglutarate aminotransferase | 2-Oxoglutarate + 3-Sulfinoalanine ⇌ L-Glutamate + 3-Sulfinopyruvate | cytosol | 2.6.1.1 | NC_010628_1_241149_239992 | -
L-erythro-4-Hydroxyglutamate:2-oxoglutarate aminotransferase | 2-Oxoglutarate + (2S,4R)-2-amino-4-hydroxypentanedioate ⇌ L-Glutamate + (2R)-2-hydroxy-4-oxopentanedioate | cytosol | 2.6.1.1 | NC_010628_1_241149_239992 | -

Subsystem: (R)-cysteate degradation